Cardiolipin Biosynthesis CL(i-12:0/14:0/i-20:0/21:0) (SMP0231237)

Organism: Homo sapiens
Category: Metabolite Pathway / Metabolic

Description:
Cardiolipin (CL) is an important component of the inner mitochondrial membrane where it constitutes about 20% of the total lipid composition. It is essential for the optimal function of numerous enzymes that are involved in mitochondrial energy metabolism (Wikipedia). Cardiolipin biosynthesis occurs mainly in the mitochondria, but there also exists an alternative synthesis route for CDP-diacylglycerol that takes place in the endoplasmic reticulum. This second route may supplement this pathway. All membrane-localized enzymes are coloured dark green in the image. First, dihydroxyacetone phosphate (or glycerone phosphate) from glycolysis is used by the cytosolic enzyme glycerol-3-phosphate dehydrogenase [NAD(+)] to synthesize sn-glycerol 3-phosphate. Second, the mitochondrial outer membrane enzyme glycerol-3-phosphate acyltransferase esterifies an acyl-group to the sn-1 position of sn-glycerol 3-phosphate to form 1-acyl-sn-glycerol 3-phosphate (lysophosphatidic acid or LPA). Third, the enzyme 1-acyl-sn-glycerol-3-phosphate acyltransferase converts LPA into phosphatidic acid (PA or 1,2-diacyl-sn-glycerol 3-phosphate) by esterifying an acyl-group to the sn-2 position of the glycerol backbone. PA is then transferred to the inner mitochondrial membrane to continue cardiolipin synthesis. Fourth, magnesium-dependent phosphatidate cytidylyltransferase catalyzes the conversion of PA into CDP-diacylglycerol. Fifth, CDP-diacylglycerol--glycerol-3-phosphate 3-phosphatidyltransferase synthesizes phosphatidylglycerophosphate (PGP). Sixth, phosphatidylglycerophosphatase and protein-tyrosine phosphatase dephosphorylates PGP to form phosphatidylglycerol (PG). Last, cardiolipin synthase catalyzes the synthesis of cardiolipin by transferring a phosphatidyl group from a second CDP-diacylglycerol to PG. It requires a divalent metal cation cofactor.

Reactions among these elements:
1. Dihydroxyacetone phosphate + NADH => Glycerol 3-phosphate + NAD; catalyst: Glycerol-3-phosphate dehydrogenase [NAD(+)], cytoplasmic (GPD1)
2. Isododecanoyl-CoA + Glycerol 3-phosphate => Coenzyme A + LysoPA(i-12:0/0:0); catalyst: Glycerol-3-phosphate acyltransferase (GPAM)

Proteins:
Glycerol-3-phosphate dehydrogenase [NAD(+)], cytoplasmic (GPD1, P21695); 1-Acyl-sn-glycerol-3-phosphate acyltransferase epsilon (AGPAT5, Q9NUQ2); Phosphatidate cytidylyltransferase 2 (CDS2, O95674); CDP-diacylglycerol--glycerol-3-phosphate 3-phosphatidyltransferase, mitochondrial (PGS1, Q32NB8); Phosphatidylglycerophosphatase and protein-tyrosine phosphatase 1 (PTPMT1, Q8WUK0); Cardiolipin synthase (CRLS1, Q9UJA2); Glycerol-3-phosphate acyltransferase

Genes in the diagram:
GPAM

Metabolites:
Coenzyme A; Cytidine monophosphate; Cytidine triphosphate; Dihydroxyacetone phosphate; Glycerol 3-phosphate; Hydrogen Ion; Isododecanoyl-CoA; LysoPA(i-12:0/0:0); NAD; NADH; PG(16:0/16:0); Phosphate; Pyrophosphate; Tetradecanoyl-CoA ; Water

References:
PMID 16678169, PMID 21173190, PMID 22409430, PMID 18238778, PMID 24549054, PMID 7772607, PMID 14702039, PMID 17974005